Biosynthesis of cofactors - Gossypium raimondii (part 1 of 2)
KEGG pathway gra01240
Organism: Gossypium raimondii (Eukaryotes > Plants > Eudicots > Mallow family)
Derived from the reference map by orthology, which does not show that the pathway is active here.
Class: Pathway map

Heme biosynthesis, plants and bacteria, glutamate => heme (module M00121, complete in this genome):
1) L-Glutamate => L-Glutamyl-tRNA(Glu). tRNA(Glu) + L-Glutamate + ATP <=> L-Glutamyl-tRNA(Glu) + Diphosphate + AMP (R05578, EC 6.1.1.17). Catalysed by glutamyl-tRNA synthetase: 105773752, 105777149, 105779646.
2) L-Glutamyl-tRNA(Glu) => (S)-4-Amino-5-oxopentanoate. L-Glutamyl-tRNA(Glu) + NADPH + H+ <=> (S)-4-Amino-5-oxopentanoate + tRNA(Glu) + NADP+ (R04109, EC 1.2.1.70). Catalysed by glutamyl-tRNA reductase: 105769421.
3) (S)-4-Amino-5-oxopentanoate => 5-Aminolevulinate. 5-Aminolevulinate <=> (S)-4-Amino-5-oxopentanoate (R02272, EC 5.4.3.8). Catalysed by glutamate-1-semialdehyde 2,1-aminomutase: 105762244, 105785883, 105788667.
4) 5-Aminolevulinate => Porphobilinogen. 2 5-Aminolevulinate <=> Porphobilinogen + 2 H2O (R00036, EC 4.2.1.24). Catalysed by porphobilinogen synthase: 105769672.
5) Porphobilinogen => Hydroxymethylbilane. 4 Porphobilinogen + H2O <=> Hydroxymethylbilane + 4 Ammonia (R00084, EC 2.5.1.61). Catalysed by hydroxymethylbilane synthase: 105780197, 105794970.
6) Hydroxymethylbilane => Uroporphyrinogen III. Hydroxymethylbilane <=> Uroporphyrinogen III + H2O (R03165, EC 4.2.1.75). Catalysed by uroporphyrinogen-III synthase: 105769179.
7) Uroporphyrinogen III => Coproporphyrinogen III. Uroporphyrinogen III <=> Coproporphyrinogen III + 4 CO2 (R03197, EC 4.1.1.37). Catalysed by uroporphyrinogen decarboxylase: 105766344, 105770458, 105778185.
8) Coproporphyrinogen III => Protoporphyrinogen IX. Coproporphyrinogen III + Oxygen <=> Protoporphyrinogen IX + 2 CO2 + 2 H2O (R03220, EC 1.3.3.3). Catalysed by coproporphyrinogen III oxidase: 105790539, 105803476.
9) Protoporphyrinogen IX => Protoporphyrin. Protoporphyrinogen IX + 3 Oxygen <=> Protoporphyrin + 3 Hydrogen peroxide (R03222, EC 1.3.3.4). Catalysed by protoporphyrinogen/coproporphyrinogen III oxidase: 105780397, 105802900.
10) Protoporphyrin => Heme. Protoporphyrin + Fe2+ <=> Heme + 2 H+ (R00310, EC 4.98.1.1). Catalysed by protoporphyrin/coproporphyrin ferrochelatase: 105779977, 105785697, 105788075, 105792971.

Phylloquinone biosynthesis, chorismate (+ phytyl-PP) => phylloquinol (module M00932, complete in this genome):
1) Chorismate <=> Isochorismate (R01717, EC 5.4.4.2). Catalysed by menaquinone-specific isochorismate synthase: 105764622, 105766245; isochorismate synthase / 2-succinyl-5-enolpyruvyl-6-hydroxy-3-cyclohexene-1-carboxylate synthase / 2-succinyl-6-hydroxy-2,4-cyclohexadiene-1-carboxylate synthase / o-succinylbenzoate synthase: 105794273.
2) Isochorismate => 2-Succinyl-5-enolpyruvyl-6-hydroxy-3-cyclohexene-1-carboxylate. Isochorismate + 2-Oxoglutarate <=> 2-Succinyl-5-enolpyruvyl-6-hydroxy-3-cyclohexene-1-carboxylate + CO2 (R08165, EC 2.2.1.9). Catalysed by isochorismate synthase / 2-succinyl-5-enolpyruvyl-6-hydroxy-3-cyclohexene-1-carboxylate synthase / 2-succinyl-6-hydroxy-2,4-cyclohexadiene-1-carboxylate synthase / o-succinylbenzoate synthase: 105794273.
3) 2-Succinyl-5-enolpyruvyl-6-hydroxy-3-cyclohexene-1-carboxylate => (1R,6R)-6-Hydroxy-2-succinylcyclohexa-2,4-diene-1-carboxylate. 2-Succinyl-5-enolpyruvyl-6-hydroxy-3-cyclohexene-1-carboxylate <=> (1R,6R)-6-Hydroxy-2-succinylcyclohexa-2,4-diene-1-carboxylate + Pyruvate (R08166, EC 4.2.99.20). Catalysed by isochorismate synthase / 2-succinyl-5-enolpyruvyl-6-hydroxy-3-cyclohexene-1-carboxylate synthase / 2-succinyl-6-hydroxy-2,4-cyclohexadiene-1-carboxylate synthase / o-succinylbenzoate synthase: 105794273.
4) (1R,6R)-6-Hydroxy-2-succinylcyclohexa-2,4-diene-1-carboxylate => 2-Succinylbenzoate. 2-Succinylbenzoate + H2O <=> (1R,6R)-6-Hydroxy-2-succinylcyclohexa-2,4-diene-1-carboxylate (R04031, EC 4.2.1.113). Catalysed by isochorismate synthase / 2-succinyl-5-enolpyruvyl-6-hydroxy-3-cyclohexene-1-carboxylate synthase / 2-succinyl-6-hydroxy-2,4-cyclohexadiene-1-carboxylate synthase / o-succinylbenzoate synthase: 105794273.
5) 2-Succinylbenzoate => 2-Succinylbenzoyl-CoA. ATP + 2-Succinylbenzoate + CoA <=> AMP + Diphosphate + 2-Succinylbenzoyl-CoA (R04030, EC 6.2.1.26). Catalysed by o-succinylbenzoate---CoA ligase: 105770201.
6) 2-Succinylbenzoyl-CoA => 1,4-Dihydroxy-2-naphthoyl-CoA. 2-Succinylbenzoyl-CoA <=> 1,4-Dihydroxy-2-naphthoyl-CoA + H2O (R07263, EC 4.1.3.36). Catalysed by naphthoate synthase: 105794647.
7) 1,4-Dihydroxy-2-naphthoyl-CoA => 1,4-Dihydroxy-2-naphthoate. 1,4-Dihydroxy-2-naphthoyl-CoA + H2O <=> 1,4-Dihydroxy-2-naphthoate + CoA (R07262, EC 3.1.2.28). Catalysed by 1,4-dihydroxy-2-naphthoyl-CoA hydrolase: 105796984.
8) 1,4-Dihydroxy-2-naphthoate => 2-Carboxy-1,4-naphthoquinone. Reaction R12254. No gene is listed for this step.
9) 2-Carboxy-1,4-naphthoquinone + Phytyl diphosphate => 2-Phytyl-1,4-naphthoquinone. Phytyl diphosphate + 2-Carboxy-1,4-naphthoquinone <=> 2-Phytyl-1,4-naphthoquinone + Diphosphate + CO2 (R12255, EC 2.5.1.130). Catalysed by 2-carboxy-1,4-naphthoquinone phytyltransferase: 105795089.
10) 2-Phytyl-1,4-naphthoquinone => Demethylphylloquinol. 2-Phytyl-1,4-naphthoquinone + NADPH + H+ <=> Demethylphylloquinol + NADP+ (R11061, EC 1.6.5.12). Catalysed by demethylphylloquinone reductase: 105762580.
11) Demethylphylloquinol => Phylloquinol. Demethylphylloquinol + S-Adenosyl-L-methionine <=> Phylloquinol + S-Adenosyl-L-homocysteine (R04994, EC 2.1.1.329). Catalysed by demethylphylloquinol methyltransferase: 105785795.

Riboflavin biosynthesis, plants and bacteria, GTP => riboflavin/FMN/FAD (module M00125, complete in this genome):
1) GTP => 2,5-Diamino-6-(5-phospho-D-ribosylamino)pyrimidin-4(3H)-one. GTP + 4 H2O <=> Formate + 2,5-Diamino-6-(5-phospho-D-ribosylamino)pyrimidin-4(3H)-one + 2 Orthophosphate (R00425, EC 3.5.4.25). Catalysed by 3,4-dihydroxy 2-butanone 4-phosphate synthase / GTP cyclohydrolase II: 105780259, 105788890, 105795098.
2) 2,5-Diamino-6-(5-phospho-D-ribosylamino)pyrimidin-4(3H)-one => 5-Amino-6-(5'-phosphoribosylamino)uracil. 2,5-Diamino-6-(5-phospho-D-ribosylamino)pyrimidin-4(3H)-one + H2O <=> 5-Amino-6-(5'-phosphoribosylamino)uracil + Ammonia (R03459, EC 3.5.4.26). Catalysed by diaminohydroxyphosphoribosylaminopyrimidine deaminase / 5-amino-6-(5-phosphoribosylamino)uracil reductase: 105790347, 105792722.
3) 5-Amino-6-(5'-phosphoribosylamino)uracil => 5-Amino-6-(5'-phospho-D-ribitylamino)uracil. 5-Amino-6-(5'-phospho-D-ribitylamino)uracil + NADP+ <=> 5-Amino-6-(5'-phosphoribosylamino)uracil + NADPH + H+ (R03458, EC 1.1.1.193). Catalysed by diaminohydroxyphosphoribosylaminopyrimidine deaminase / 5-amino-6-(5-phosphoribosylamino)uracil reductase: 105790347, 105792722.
4) 5-Amino-6-(5'-phospho-D-ribitylamino)uracil => 5-Amino-6-(1-D-ribitylamino)uracil. 5-Amino-6-(5'-phospho-D-ribitylamino)uracil + H2O <=> 5-Amino-6-(1-D-ribitylamino)uracil + Orthophosphate (R07280, EC 3.1.3.104). Catalysed by FMN hydrolase / 5-amino-6-(5-phospho-D-ribitylamino)uracil phosphatase: 105787908; 5-amino-6-(5-phospho-D-ribitylamino)uracil phosphatase: 105773511, 105789128.
5) New starting compound: D-Ribulose 5-phosphate => L-3,4-Dihydroxybutan-2-one 4-phosphate. D-Ribulose 5-phosphate <=> L-3,4-Dihydroxybutan-2-one 4-phosphate + Formate (R07281, EC 4.1.99.12). Catalysed by 3,4-dihydroxy 2-butanone 4-phosphate synthase / GTP cyclohydrolase II: 105780259, 105788890, 105795098.
6) 5-Amino-6-(1-D-ribitylamino)uracil + L-3,4-Dihydroxybutan-2-one 4-phosphate => 6,7-Dimethyl-8-(D-ribityl)lumazine. 5-Amino-6-(1-D-ribitylamino)uracil + L-3,4-Dihydroxybutan-2-one 4-phosphate <=> 6,7-Dimethyl-8-(D-ribityl)lumazine + 2 H2O + Orthophosphate (R04457, EC 2.5.1.78). Catalysed by 6,7-dimethyl-8-ribityllumazine synthase: 105780387, 105801802.
7) 6,7-Dimethyl-8-(D-ribityl)lumazine => Riboflavin. 2 6,7-Dimethyl-8-(D-ribityl)lumazine <=> Riboflavin + 5-Amino-6-(1-D-ribitylamino)uracil (R00066, EC 2.5.1.9). Catalysed by riboflavin synthase: 105799554.
8) Riboflavin => FMN. ATP + Riboflavin <=> ADP + FMN (R00549, EC 2.7.1.26). Catalysed by riboflavin kinase / FMN hydrolase: 105770260.
9) FMN => FAD. ATP + FMN <=> Diphosphate + FAD (R00161, EC 2.7.7.2). Catalysed by FAD synthetase: 105780507.

Ascorbate biosynthesis, plants, fructose-6P => ascorbate (module M00114, complete in this genome):
1) D-Fructose 6-phosphate => D-Mannose 6-phosphate. D-Mannose 6-phosphate <=> D-Fructose 6-phosphate (R00772, EC 5.3.1.8). Catalysed by mannose-6-phosphate isomerase: 105763139, 105803586.
2) D-Mannose 6-phosphate <=> D-Mannose 1-phosphate (R01818, EC 5.4.2.8). Catalysed by phosphomannomutase: 105763839, 105791590.
3) D-Mannose 1-phosphate => GDP-mannose. GTP + D-Mannose 1-phosphate <=> Diphosphate + GDP-mannose (R00885, EC 2.7.7.13). Catalysed by mannose-1-phosphate guanylyltransferase: 105768396, 105777133, 105780109, 105787478.
4) GDP-mannose <=> GDP-L-galactose (R00889, EC 5.1.3.18). Catalysed by GDP-D-mannose 3', 5'-epimerase: 105783228, 105792573.
5) GDP-L-galactose => beta-L-Galactose 1-phosphate. GDP-L-galactose + D-Mannose 1-phosphate <=> beta-L-Galactose 1-phosphate + GDP-mannose (R07678, EC 2.7.7.69). Catalysed by GDP-L-galactose phosphorylase: 105768479, 105781073, 105782389.
6) beta-L-Galactose 1-phosphate => L-Galactose. beta-L-Galactose 1-phosphate + H2O <=> L-Galactose + Orthophosphate (R07674, EC 3.1.3.93). Catalysed by inositol-phosphate phosphatase / L-galactose 1-phosphate phosphatase: 105769546, 105776961.
7) L-Galactose => L-Galactono-1,4-lactone. L-Galactose + NAD+ <=> L-Galactono-1,4-lactone + NADH + H+ (R07675, EC 1.1.1.316). Catalysed by L-galactose dehydrogenase: 105763009.
8) L-Galactono-1,4-lactone => Ascorbate. L-Galactono-1,4-lactone + 2 Ferricytochrome c <=> Ascorbate + 2 Ferrocytochrome c + 2 H+ (R00640, EC 1.3.2.3). Catalysed by L-galactono-1,4-lactone dehydrogenase: 105761589.

Tetrahydrofolate biosynthesis, GTP => THF (module M00126, complete in this genome):
1) GTP => Formamidopyrimidine nucleoside triphosphate. GTP + H2O <=> Formamidopyrimidine nucleoside triphosphate (R00428, EC 3.5.4.16). Catalysed by GTP cyclohydrolase IA: 105804375.
2) Formamidopyrimidine nucleoside triphosphate => 2,5-Diaminopyrimidine nucleoside triphosphate. Formamidopyrimidine nucleoside triphosphate + H2O <=> 2,5-Diaminopyrimidine nucleoside triphosphate + Formate (R05046, EC 3.5.4.16). Catalysed by GTP cyclohydrolase IA: 105804375.
3) 2,5-Diaminopyrimidine nucleoside triphosphate <=> 2,5-Diamino-6-(5'-triphosphoryl-3',4'-trihydroxy-2'-oxopentyl)-amino-4-oxopyrimidine (R05048, EC 3.5.4.16). Catalysed by GTP cyclohydrolase IA: 105804375.
4) 2,5-Diamino-6-(5'-triphosphoryl-3',4'-trihydroxy-2'-oxopentyl)-amino-4-oxopyrimidine => 7,8-Dihydroneopterin 3'-triphosphate. 7,8-Dihydroneopterin 3'-triphosphate + H2O <=> 2,5-Diamino-6-(5'-triphosphoryl-3',4'-trihydroxy-2'-oxopentyl)-amino-4-oxopyrimidine (R04639, EC 3.5.4.16). Catalysed by GTP cyclohydrolase IA: 105804375.
5) 7,8-Dihydroneopterin 3'-triphosphate => Dihydroneopterin phosphate. Reaction R04638. No gene is listed for this step.
6) Dihydroneopterin phosphate => 7,8-Dihydroneopterin. Reaction R04621. No gene is listed for this step.
Alternative to steps 5-6: 7,8-Dihydroneopterin 3'-triphosphate => 7,8-Dihydroneopterin. 7,8-Dihydroneopterin 3'-triphosphate + 3 H2O <=> 7,8-Dihydroneopterin + 3 Orthophosphate (R04620, EC 3.1.3.1). Catalysed by alkaline phosphatase D: 105783115.
7) 7,8-Dihydroneopterin => 6-(Hydroxymethyl)-7,8-dihydropterin. 7,8-Dihydroneopterin <=> Glycolaldehyde + 6-(Hydroxymethyl)-7,8-dihydropterin (R03504, EC 4.1.2.25). Catalysed by 7,8-dihydroneopterin aldolase/epimerase/oxygenase: 105779682, 105785416.
8) 6-(Hydroxymethyl)-7,8-dihydropterin => 6-Hydroxymethyl-7,8-dihydropterin diphosphate. ATP + 6-(Hydroxymethyl)-7,8-dihydropterin <=> AMP + 6-Hydroxymethyl-7,8-dihydropterin diphosphate (R03503, EC 2.7.6.3). Catalysed by 2-amino-4-hydroxy-6-hydroxymethyldihydropteridine diphosphokinase / dihydropteroate synthase: 105764458.
9) From the product of step 7: 6-(Hydroxymethyl)-7,8-dihydropterin => Dihydropteroate. 6-(Hydroxymethyl)-7,8-dihydropterin + 4-Aminobenzoate <=> Dihydropteroate + H2O (R03066, EC 2.5.1.15). Catalysed by 2-amino-4-hydroxy-6-hydroxymethyldihydropteridine diphosphokinase / dihydropteroate synthase: 105764458.
10) From the product of step 8: 6-Hydroxymethyl-7,8-dihydropterin diphosphate => Dihydropteroate. 6-Hydroxymethyl-7,8-dihydropterin diphosphate + 4-Aminobenzoate <=> Diphosphate + Dihydropteroate (R03067, EC 2.5.1.15). Catalysed by 2-amino-4-hydroxy-6-hydroxymethyldihydropteridine diphosphokinase / dihydropteroate synthase: 105764458.
11) Dihydropteroate => Dihydrofolate. ATP + Dihydropteroate + L-Glutamate <=> ADP + Orthophosphate + Dihydrofolate (R02237, EC 6.3.2.12, 6.3.2.17). Catalysed by folylpolyglutamate synthase: 105772886; dihydrofolate synthase: 105765472.
12) Dihydrofolate <=> Tetrahydrofolate. Tetrahydrofolate + NAD+ <=> Dihydrofolate + NADH + H+ (R00936, EC 1.5.1.3). Catalysed by dihydrofolate reductase / thymidylate synthase: 105769038, 105772952, 105795321. Alternatively: Tetrahydrofolate + NADP+ <=> Dihydrofolate + NADPH + H+ (R00939, EC 1.5.1.3). Catalysed by dihydrofolate reductase / thymidylate synthase: 105769038, 105772952, 105795321.

Tocopherol/tocotorienol biosynthesis, homogentisate + phytyl/geranylgeranyl-PP => tocopherol/tocotorienol (module M00112, complete in this genome):
1) Phytyl diphosphate + Homogentisate => 2-Methyl-6-phytylquinol. Phytyl diphosphate + Homogentisate <=> 2-Methyl-6-phytylquinol + Diphosphate + CO2 (R07500, EC 2.5.1.115). Catalysed by homogentisate phytyltransferase / homogentisate geranylgeranyltransferase: 105783372.
2) 2-Methyl-6-phytylquinol => 2,3-Dimethyl-5-phytylquinol. 2-Methyl-6-phytylquinol + S-Adenosyl-L-methionine <=> 2,3-Dimethyl-5-phytylquinol + S-Adenosyl-L-homocysteine (R07501, EC 2.1.1.295). Catalysed by MPBQ/MSBQ methyltransferase: 105777662, 105790679, 105796688, 105803144.
3) 2,3-Dimethyl-5-phytylquinol <=> gamma-Tocopherol (R07502, EC 5.5.1.24). Catalysed by tocopherol cyclase: 105762967, 105769163.
4) gamma-Tocopherol => alpha-Tocopherol. S-Adenosyl-L-methionine + gamma-Tocopherol <=> S-Adenosyl-L-homocysteine + alpha-Tocopherol (R07236, EC 2.1.1.95). Catalysed by tocopherol O-methyltransferase: 105783674, 105787986.
5) From the product of step 1: 2-Methyl-6-phytylquinol <=> delta-Tocopherol (R07503, EC 5.5.1.24). Catalysed by tocopherol cyclase: 105762967, 105769163.
6) delta-Tocopherol => beta-Tocopherol. delta-Tocopherol + S-Adenosyl-L-methionine <=> beta-Tocopherol + S-Adenosyl-L-homocysteine (R07504, EC 2.1.1.95). Catalysed by tocopherol O-methyltransferase: 105783674, 105787986.
7) From the substrate of step 1: Geranylgeranyl diphosphate + Homogentisate => 6-Geranylgeranyl-2-methylbenzene-1,4-diol. Geranylgeranyl diphosphate + Homogentisate <=> Diphosphate + 6-Geranylgeranyl-2-methylbenzene-1,4-diol + CO2 (R10708, EC 2.5.1.116). Catalysed by homogentisate phytyltransferase / homogentisate geranylgeranyltransferase: 105783372.
8) 6-Geranylgeranyl-2-methylbenzene-1,4-diol => 6-Geranylgeranyl-2,3-dimethylbenzene-1,4-diol. S-Adenosyl-L-methionine + 6-Geranylgeranyl-2-methylbenzene-1,4-diol <=> S-Adenosyl-L-homocysteine + 6-Geranylgeranyl-2,3-dimethylbenzene-1,4-diol (R10710, EC 2.1.1.295). Catalysed by MPBQ/MSBQ methyltransferase: 105777662, 105790679, 105796688, 105803144.
9) 6-Geranylgeranyl-2,3-dimethylbenzene-1,4-diol => gamma-Tocotrienol. gamma-Tocotrienol <=> 6-Geranylgeranyl-2,3-dimethylbenzene-1,4-diol (R10624, EC 5.5.1.24). Catalysed by tocopherol cyclase: 105762967, 105769163.
10) gamma-Tocotrienol => alpha-Tocotrienol. S-Adenosyl-L-methionine + gamma-Tocotrienol <=> S-Adenosyl-L-homocysteine + alpha-Tocotrienol (R10491, EC 2.1.1.95). Catalysed by tocopherol O-methyltransferase: 105783674, 105787986.
11) From the product of step 7: 6-Geranylgeranyl-2-methylbenzene-1,4-diol => delta-Tocotrienol. delta-Tocotrienol <=> 6-Geranylgeranyl-2-methylbenzene-1,4-diol (R10623, EC 5.5.1.24). Catalysed by tocopherol cyclase: 105762967, 105769163.
12) delta-Tocotrienol => beta-Tocotrienol. S-Adenosyl-L-methionine + delta-Tocotrienol <=> S-Adenosyl-L-homocysteine + beta-Tocotrienol (R10492, EC 2.1.1.95). Catalysed by tocopherol O-methyltransferase: 105783674, 105787986.

Thiamine biosynthesis, plants, AIR (+ NAD+) => TMP/thiamine/TPP (module M00897, complete in this genome):
1) Glycine + NAD+ => ADP-5-ethyl-4-methylthiazole-2-carboxylate. NAD+ + Glycine + [Protein]-L-cysteine <=> ADP-5-ethyl-4-methylthiazole-2-carboxylate + Nicotinamide + [Protein]-dehydroalanine + 3 H2O (R10685, EC 2.4.2.60). Catalysed by cysteine-dependent adenosine diphosphate thiazole synthase: 105769824, 105773933, 105780320.
2) ADP-5-ethyl-4-methylthiazole-2-carboxylate => 2-(2-Carboxy-4-methylthiazol-5-yl)ethyl phosphate. Reaction R10711. No gene is listed for this step.
3) New starting compound: Aminoimidazole ribotide => 4-Amino-2-methyl-5-(phosphooxymethyl)pyrimidine. Aminoimidazole ribotide + S-Adenosyl-L-methionine <=> 4-Amino-2-methyl-5-(phosphooxymethyl)pyrimidine + 5'-Deoxyadenosine + L-Methionine + Formate + CO (R03472, EC 4.1.99.17). Catalysed by phosphomethylpyrimidine synthase: 105788725.
4) 4-Amino-2-methyl-5-(phosphooxymethyl)pyrimidine => 4-Amino-5-hydroxymethyl-2-methylpyrimidine diphosphate. ATP + 4-Amino-2-methyl-5-(phosphooxymethyl)pyrimidine <=> ADP + 4-Amino-5-hydroxymethyl-2-methylpyrimidine diphosphate (R04509, EC 2.7.4.7). Catalysed by hydroxymethylpyrimidine kinase / phosphomethylpyrimidine kinase / thiamine-phosphate diphosphorylase: 105782604.
5) 4-Amino-5-hydroxymethyl-2-methylpyrimidine diphosphate + 2-(2-Carboxy-4-methylthiazol-5-yl)ethyl phosphate => Thiamin monophosphate. 4-Amino-5-hydroxymethyl-2-methylpyrimidine diphosphate + 2-(2-Carboxy-4-methylthiazol-5-yl)ethyl phosphate <=> Thiamin monophosphate + Diphosphate + CO2 (R10712, EC 2.5.1.3). Catalysed by hydroxymethylpyrimidine kinase / phosphomethylpyrimidine kinase / thiamine-phosphate diphosphorylase: 105782604.
6) Thiamin monophosphate => Thiamine. Thiamin monophosphate + H2O <=> Thiamine + Orthophosphate (R02135, EC 3.1.3.100). Catalysed by thiamine phosphate phosphatase / amino-HMP aminohydrolase: 105792612, 105798475, 105804592.
7) Thiamine => Thiamin diphosphate. ATP + Thiamine <=> AMP + Thiamin diphosphate (R00619, EC 2.7.6.2). Catalysed by thiamine pyrophosphokinase: 105764126, 105790444.

Pyrimidine ribonucleotide biosynthesis, UMP => UDP/UTP,CDP/CTP (module M00052, complete in this genome):
1) UMP <=> UDP. ATP + UMP <=> ADP + UDP (R00158, EC 2.7.4.14, 2.7.4.22). Catalysed by uridylate kinase: 105788069; UMP-CMP kinase: 105780862, 105782147.
2) UDP <=> UTP. ATP + UDP <=> ADP + UTP (R00156, EC 2.7.4.6). Catalysed by nucleoside-diphosphate kinase: 105762134, 105765309, 105791707, 105800218, 105800820.
3) UTP => CTP. ATP + UTP + Ammonia <=> ADP + Orthophosphate + CTP (R00571, EC 6.3.4.2). Catalysed by CTP synthase: 105763103, 105783007, 105783137, 105790426, 105802977. Alternatively: ATP + UTP + L-Glutamine + H2O <=> ADP + Orthophosphate + CTP + L-Glutamate (R00573, EC 6.3.4.2). Catalysed by CTP synthase: 105763103, 105783007, 105783137, 105790426, 105802977.
4) CTP <=> CDP. ATP + CDP <=> ADP + CTP (R00570, EC 2.7.4.6). Catalysed by nucleoside-diphosphate kinase: 105762134, 105765309, 105791707, 105800218, 105800820.

NAD biosynthesis, aspartate => quinolinate => NAD (module M00115, complete in this genome):
1) L-Aspartate => Iminoaspartate. L-Aspartate + Oxygen <=> Iminoaspartate + Hydrogen peroxide (R00481, EC 1.4.3.16). Catalysed by L-aspartate oxidase: 105768697.
2) Iminoaspartate => Quinolinate. Quinolinate + 2 H2O + Orthophosphate <=> Iminoaspartate + Glycerone phosphate (R04292, EC 2.5.1.72). Catalysed by quinolinate synthase: 105786742.
3) Quinolinate => Nicotinate D-ribonucleotide. Nicotinate D-ribonucleotide + Diphosphate + CO2 <=> Quinolinate + 5-Phospho-alpha-D-ribose 1-diphosphate (R03348, EC 2.4.2.19). Catalysed by nicotinate-nucleotide pyrophosphorylase (carboxylating): 105785720.
4) Nicotinate D-ribonucleotide => Deamino-NAD+. ATP + Nicotinate D-ribonucleotide <=> Diphosphate + Deamino-NAD+ (R03005, EC 2.7.7.1, 2.7.7.18). Catalysed by nicotinamide mononucleotide adenylyltransferase: 105790250.
5) Deamino-NAD+ => NAD+. ATP + Deamino-NAD+ + L-Glutamine + H2O <=> AMP + Diphosphate + NAD+ + L-Glutamate (R00257, EC 6.3.5.1). Catalysed by NAD+ synthase (glutamine-hydrolysing): 105791326.

Coenzyme A biosynthesis, pantothenate => CoA (module M00120, complete in this genome):
1) Pantothenate => D-4'-Phosphopantothenate. ATP + Pantothenate <=> ADP + D-4'-Phosphopantothenate (R03018, EC 2.7.1.33). Catalysed by type II pantothenate kinase: 105764276.
2) D-4'-Phosphopantothenate => (R)-4'-Phosphopantothenoyl-L-cysteine. ATP + D-4'-Phosphopantothenate + L-Cysteine <=> AMP + Diphosphate + (R)-4'-Phosphopantothenoyl-L-cysteine (R04230, EC 6.3.2.51). Catalysed by phosphopantothenate---cysteine ligase (ATP): 105786143.
3) (R)-4'-Phosphopantothenoyl-L-cysteine => Pantetheine 4'-phosphate. (R)-4'-Phosphopantothenoyl-L-cysteine <=> Pantetheine 4'-phosphate + CO2 (R03269, EC 4.1.1.36). Catalysed by phosphopantothenoylcysteine decarboxylase: 105769083, 105773354.
4) Pantetheine 4'-phosphate => Dephospho-CoA. ATP + Pantetheine 4'-phosphate <=> Diphosphate + Dephospho-CoA (R03035, EC 2.7.7.3). Catalysed by pantetheine-phosphate adenylyltransferase: 105763273, 105800014.
5) Dephospho-CoA => CoA. ATP + Dephospho-CoA <=> ADP + CoA (R00130, EC 2.7.1.24). Catalysed by dephospho-CoA kinase: 105762665, 105779722.

Biotin biosynthesis, pimeloyl-ACP/CoA => biotin (module M00123, complete in this genome):
1) Pimeloyl-[acyl-carrier protein] => 8-Amino-7-oxononanoate. Pimeloyl-[acyl-carrier protein] + L-Alanine <=> 8-Amino-7-oxononanoate + Acyl-carrier protein + CO2 (R10124, EC 2.3.1.47). Catalysed by 8-amino-7-oxononanoate synthase: 105788592.
2) New starting compound: Pimeloyl-CoA => 8-Amino-7-oxononanoate. Pimeloyl-CoA + L-Alanine <=> 8-Amino-7-oxononanoate + CoA + CO2 (R03210, EC 2.3.1.47). Catalysed by 8-amino-7-oxononanoate synthase: 105788592.
3) 8-Amino-7-oxononanoate => 7,8-Diaminononanoate. S-Adenosyl-L-methionine + 8-Amino-7-oxononanoate <=> S-Adenosyl-4-methylthio-2-oxobutanoate + 7,8-Diaminononanoate (R03231, EC 2.6.1.62). Catalysed by bifunctional dethiobiotin synthetase / spermidine---8-amino-7-oxononanoate transaminase: 105783477.
4) 7,8-Diaminononanoate => Dethiobiotin. ATP + 7,8-Diaminononanoate + CO2 <=> ADP + Orthophosphate + Dethiobiotin (R03182, EC 6.3.3.3). Catalysed by bifunctional dethiobiotin synthetase / spermidine---8-amino-7-oxononanoate transaminase: 105783477.
5) Dethiobiotin => Biotin. Dethiobiotin + Sulfur donor + 2 S-Adenosyl-L-methionine + 2 e- + 2 H+ <=> Biotin + 2 L-Methionine + 2 5'-Deoxyadenosine (R01078, EC 2.8.1.6). Catalysed by biotin synthase: 105786604.

Molybdenum cofactor biosynthesis, GTP => molybdenum cofactor (module M00880, complete in this genome):
1) GTP => (8S)-3',8-Cyclo-7,8-dihydroguanosine 5'-triphosphate. GTP + S-Adenosyl-L-methionine + Reduced acceptor <=> (8S)-3',8-Cyclo-7,8-dihydroguanosine 5'-triphosphate + 5'-Deoxyadenosine + L-Methionine + Acceptor (R09394, EC 4.1.99.22). Catalysed by GTP 3',8-cyclase: 105790055.
2) (8S)-3',8-Cyclo-7,8-dihydroguanosine 5'-triphosphate => Precursor Z. (8S)-3',8-Cyclo-7,8-dihydroguanosine 5'-triphosphate + H2O <=> Precursor Z + Diphosphate (R11372, EC 4.6.1.17). Catalysed by cyclic pyranopterin monophosphate synthase: 105781544, 105802802.
3) Precursor Z => Molybdopterin. Precursor Z + 2 Thiocarboxy-[sulfur-carrier protein] <=> Molybdopterin + 2 Sulfur-carrier protein (R09395, EC 2.8.1.12). Catalysed by molybdopterin synthase catalytic subunit: 105790059, 105793764.
4) Molybdopterin => Adenylated molybdopterin. ATP + Molybdopterin <=> Diphosphate + Adenylated molybdopterin (R09726, EC 2.7.7.75). Catalysed by gephyrin: 105769007.
5) Adenylated molybdopterin => Molybdoenzyme molybdenum cofactor. Adenylated molybdopterin + Molybdate <=> Molybdoenzyme molybdenum cofactor + AMP + H2O (R09735, EC 2.10.1.1). Catalysed by gephyrin: 105769007.

Adenine ribonucleotide biosynthesis, IMP => ADP,ATP (module M00049, complete in this genome):
1) IMP => N6-(1,2-Dicarboxyethyl)-AMP. GTP + IMP + L-Aspartate <=> GDP + Orthophosphate + N6-(1,2-Dicarboxyethyl)-AMP (R01135, EC 6.3.4.4). Catalysed by adenylosuccinate synthase: 105786386.
2) N6-(1,2-Dicarboxyethyl)-AMP => AMP. N6-(1,2-Dicarboxyethyl)-AMP <=> Fumarate + AMP (R01083, EC 4.3.2.2). Catalysed by adenylosuccinate lyase: 105780283.
3) AMP => ADP. ATP + AMP <=> 2 ADP (R00127, EC 2.7.4.3). Catalysed by adenylate kinase: 105764778, 105769463, 105770354, 105774117, 105776366, 105777552, 105779760, 105785856, 105786375, 105786400, 105800828; adenylate kinase: 105790502.
